One subsystem of CFT073 (PaulineGHG/aucomana), a genome-scale metabolic model of an organism or community that the file does not name: 4 reactions and 2 genes.

reaction | equation | compartment | EC | gene rule | PMID
Hypothetical protein | an exposed unphosphorylated, unbranched malto-oligosaccharide tail on amylopectin + H2O → amylopectin + maltose | cytosol | - | c1655 | -
Hypothetical protein | an exposed unphosphorylated, unbranched malto-oligosaccharide tail on amylopectin + H2O → maltose + an exposed unphosphorylated, (α-1,6)-branched malto-oligosaccharide tail on amylopectin | cytosol | - | c1655 | -
Hypothetical protein | a linear malto-oligosaccharide + H2O → a linear malto-oligosaccharide + maltose | cytosol | - | c1655 | -
4-alpha-glucanotransferase | a glucan + maltotriose ⇌ a glucan + D-glucopyranose | cytosol | - | c4193 | -

Subsystem: starch degradation II